glycerol-3-phosphate to cytochrome bo oxidase electron transfer in an organism or community that the file does not name
Subsystem of filtered-Reactions.tbl (DriesClose/Validation-PaRMMoSaHN), a genome-scale metabolic model of an organism or community that the file does not name. It holds 7 reactions and 1 gene.

- Glycerol-3-phosphate + Menaquinone 7 -> Glycerone-phosphate + mql7 in the cytosol. glycerol-3-phosphate dehydrogenase (menaquinone 7) (EC 1.1.5.3), encoded by MAHDIM_07115.
- Glycerol-3-phosphate + Ubiquinone-8 -> Glycerone-phosphate + Ubiquinol-8 in the cytosol. sn-glycerol 3-phosphate:ubiquinone-8 oxidoreductase (EC 1.1.5.3), encoded by MAHDIM_07115.
- Glycerol-3-phosphate + Menaquinone 8 -> Glycerone-phosphate + Menaquinol 8 in the cytosol. glycerol-3-phosphate dehydrogenase (menaquinone-8) (EC 1.1.5.3), encoded by MAHDIM_07115.
- Glycerol-3-phosphate + 2-Demethylmenaquinone 8 -> Glycerone-phosphate + 2-Demethylmenaquinol 8 in the cytosol. anaerobic glycerol-3-phosphate dehydrogenase (EC 1.1.5.3), encoded by MAHDIM_07115.
- Glycerol-3-phosphate + methylmenaquinone 7 -> Glycerone-phosphate + methymenaquinol 7 in the cytosol. glycerol-3-phosphate dehydrogenase (methylmenaquinone 7) (EC 1.1.5.3), encoded by MAHDIM_07115.
- Glycerol-3-phosphate + Q -> Glycerone-phosphate + QH2 in the cytosol. sn-glycerol 3-phosphate:ubiquinone oxidoreductase (EC 1.1.5.3), encoded by MAHDIM_07115.
- Glycerol-3-phosphate + Chinone -> Glycerone-phosphate + Quinol in the cytosol. sn-glycerol 3-phosphate:quinone oxidoreductase (EC 1.1.5.3), encoded by MAHDIM_07115.